Cardiolipin Biosynthesis CL(15:1(9Z)/15:1(11Z)/16:0/24:1(11Z)) (PW012134)

Organism: Saccharomyces cerevisiae S288C
Source: YMDB

Reactions of these enzymes among the pathway's metabolites:
1. PA(15:1(9Z)/15:1(11Z)) + Hydrogen Ion + Cytidine triphosphate => Pyrophosphate + CDP-DG(15:1(9Z)/15:1(11Z)); enzyme: Phosphatidate cytidylyltransferase (CDS1), Phosphatidate cytidylyltransferase, mitochondrial (TAM41)
2. CDP-DG(15:1(9Z)/15:1(11Z)) + Glycerol 3-phosphate => PGP(15:1(9Z)/15:1(11Z)) + Hydrogen Ion + Cytidine monophosphate; enzyme: CDP-diacylglycerol--glycerol-3-phosphate 3-phosphatidyltransferase (PGS1)
3. PGP(15:1(9Z)/15:1(11Z)) + Water => Phosphate + PG(15:1(9Z)/15:1(11Z)); enzyme: Phosphatidylglycerophosphatase GEP4, mitochondrial (GEP4)
4. PG(15:1(9Z)/15:1(11Z)) + CDP-DG(16:0/24:1(11Z)) => Cytidine monophosphate + Hydrogen Ion + CL(15:1(9Z)/15:1(11Z)/16:0/24:1(11Z)); enzyme: Cardiolipin synthase (CRD1)
5. CL(15:1(9Z)/15:1(11Z)/16:0/24:1(11Z)) => 1-MLCL(0:0/16:0/16:0/16:0); enzyme: Cld1p (N1P9W4)
6. 2-MLCL(16:0/16:0/16:0/0:0) => CL(15:1(9Z)/15:1(11Z)/16:0/24:1(11Z)); enzyme: Taz1p (N1NWI7)

Proteins:
Probable 1-acyl-sn-glycerol-3-phosphate acyltransferase (SLC1, YDL052C, P33333); Glycerol-3-phosphate O-acyltransferase 1 (GPT1, YBL011W, P32784); Glycerol-3-phosphate O-acyltransferase 2 (GPT2, YKR067W, P36148); Lysophospholipid acyltransferase (ALE1, YOR175C, Q08548); CDP-diacylglycerol--glycerol-3-phosphate 3-phosphatidyltransferase (PGS1, YCL004W, P25578); Phosphatidate cytidylyltransferase (CDS1, YBR029C, P38221); Cardiolipin synthase (CRD1, YDL142C, Q07560); Lipase 5 (TGL5, YOR081C, Q12043); Lipase 4 (TGL4, YKR089C, P36165); Phosphatidylglycerophosphatase GEP4, mitochondrial (GEP4, YHR100C, P38812); Taz1p (N1NWI7); Cld1p (N1P9W4); Mitochondrial distribution and morphology protein 35 (MDM35, YKL053C-A, O60200); Mitochondrial distribution and morphology protein 10 (MDM10, YAL010C, P18409); Maintenance of mitochondrial morphology protein 1 (MMM1, YLL006W, P41800); Mitochondrial distribution and morphology protein 34 (MDM34, YGL219C, P53083); Phosphatidate cytidylyltransferase, mitochondrial (TAM41, YGR046W, P53230); Protein UPS1, mitochondrial (UPS1, YLR193C, Q05776); Lysophosphatidic acid:oleoyl-CoA acyltransferase 1 (LOA1, YPR139C, Q06508); Mitochondrial distribution and morphology protein 12 (MDM12, YOL009C, Q92328)

Metabolites:
Coenzyme A; Glycerol 3-phosphate; Pyrophosphate; LPA(16:0/0:0); Cytidine triphosphate; Palmityl-CoA; Dihydroxyacetone phosphate; Cytidine monophosphate; NADPH; NADP; hexadec-2-enoyl-CoA; palmitoyl-CoA; hydron; water; phosphate; PA(16:0/16:1(9Z)); CL(15:1(9Z)/15:1(11Z)/16:0/24:1(11Z)); 1-MLCL(0:0/16:0/16:0/16:0); 2-MLCL(16:0/16:0/16:0/0:0); CDP-DG(15:1(9Z)/15:1(11Z)); CDP-DG(16:0/24:1(11Z)); PA(15:1(9Z)/15:1(11Z)); PGP(15:1(9Z)/15:1(11Z)); PG(15:1(9Z)/15:1(11Z)); Glycerone phosphate